A KEGG organism pathway
Organism: Cupriavidus necator NH9 (Prokaryotes > Bacteria > Betaproteobacteria > Cupriavidus)
Genes are placed on KEGG's reference pathway by orthology. The organism may not use every step.

[Reactions]
  L-Tyrosine => L-Tyrosyl-tRNA(Tyr). ATP + L-Tyrosine + tRNA(Tyr) <=> AMP + Diphosphate + L-Tyrosyl-tRNA(Tyr) (R02918, EC 6.1.1.1). Catalysed by tyrosyl-tRNA synthetase: BJN34_03030.
  L-Alanine => L-Alanyl-tRNA. ATP + L-Alanine + tRNA(Ala) <=> AMP + Diphosphate + L-Alanyl-tRNA (R03038, EC 6.1.1.7). Catalysed by alanyl-tRNA synthetase: BJN34_14905.
  L-Arginine => L-Arginyl-tRNA(Arg). ATP + L-Arginine + tRNA(Arg) <=> AMP + Diphosphate + L-Arginyl-tRNA(Arg) (R03646, EC 6.1.1.19). Catalysed by arginyl-tRNA synthetase: BJN34_00710.
  L-Asparaginyl-tRNA(Asn) => L-Aspartyl-tRNA(Asn). L-Asparaginyl-tRNA(Asn) + L-Glutamate + Orthophosphate + ADP <=> L-Aspartyl-tRNA(Asn) + L-Glutamine + ATP + H2O (R04212, EC 6.3.5.6). Catalysed by aspartyl-tRNA(Asn)/glutamyl-tRNA(Gln) amidotransferase subunit A: BJN34_00460, BJN34_07605, BJN34_09975, BJN34_16425, BJN34_24180, BJN34_24315; aspartyl-tRNA(Asn)/glutamyl-tRNA(Gln) amidotransferase subunit B: gatB (BJN34_00445); aspartyl-tRNA(Asn)/glutamyl-tRNA(Gln) amidotransferase subunit C: BJN34_00465.
  L-Cysteine => L-Cysteinyl-tRNA(Cys). ATP + L-Cysteine + tRNA(Cys) <=> AMP + Diphosphate + L-Cysteinyl-tRNA(Cys) (R03650, EC 6.1.1.16). Catalysed by cysteinyl-tRNA synthetase: BJN34_06405.
  L-Glutamine => Glutaminyl-tRNA. ATP + L-Glutamine + tRNA(Gln) <=> AMP + Diphosphate + Glutaminyl-tRNA (R03652, EC 6.1.1.18). Catalysed by glutaminyl-tRNA synthetase: BJN34_14980.
  Glutaminyl-tRNA => L-Glutamyl-tRNA(Gln). Glutaminyl-tRNA + L-Glutamate + Orthophosphate + ADP <=> L-Glutamyl-tRNA(Gln) + L-Glutamine + ATP + H2O (R03905, EC 6.3.5.7). Catalysed by aspartyl-tRNA(Asn)/glutamyl-tRNA(Gln) amidotransferase subunit A: BJN34_00460, BJN34_07605, BJN34_09975, BJN34_16425, BJN34_24180, BJN34_24315; aspartyl-tRNA(Asn)/glutamyl-tRNA(Gln) amidotransferase subunit B: gatB; aspartyl-tRNA(Asn)/glutamyl-tRNA(Gln) amidotransferase subunit C: BJN34_00465.
  Glycine => Glycyl-tRNA(Gly). ATP + Glycine + tRNA(Gly) <=> AMP + Diphosphate + Glycyl-tRNA(Gly) (R03654, EC 6.1.1.14). Catalysed by glycyl-tRNA synthetase alpha chain: BJN34_03195; glycyl-tRNA synthetase beta chain: BJN34_03185.
  L-Histidine => L-Histidyl-tRNA(His). ATP + L-Histidine + tRNA(His) <=> AMP + Diphosphate + L-Histidyl-tRNA(His) (R03655, EC 6.1.1.21). Catalysed by histidyl-tRNA synthetase: BJN34_12055.
  L-Isoleucine => L-Isoleucyl-tRNA(Ile). ATP + L-Isoleucine + tRNA(Ile) <=> AMP + Diphosphate + L-Isoleucyl-tRNA(Ile) (R03656, EC 6.1.1.5). Catalysed by isoleucyl-tRNA synthetase: BJN34_16275.
  L-Leucine => L-Leucyl-tRNA. ATP + L-Leucine + tRNA(Leu) <=> AMP + Diphosphate + L-Leucyl-tRNA (R03657, EC 6.1.1.4). Catalysed by leucyl-tRNA synthetase: BJN34_16745.
  L-Lysine => L-Lysyl-tRNA. ATP + L-Lysine + tRNA(Lys) <=> AMP + Diphosphate + L-Lysyl-tRNA (R03658, EC 6.1.1.6). Catalysed by lysyl-tRNA synthetase, class II: BJN34_06155.
  L-Methionine => L-Methionyl-tRNA. ATP + L-Methionine + tRNA(Met) <=> AMP + Diphosphate + L-Methionyl-tRNA (R03659, EC 6.1.1.10). Catalysed by methionyl-tRNA synthetase: BJN34_15755.
  L-Methionyl-tRNA + 10-Formyltetrahydrofolate <=> Tetrahydrofolate + N-Formylmethionyl-tRNA (R03940, EC 2.1.2.9). Catalysed by methionyl-tRNA formyltransferase: BJN34_19730, BJN34_29865.
  L-Phenylalanine => L-Phenylalanyl-tRNA(Phe). ATP + L-Phenylalanine + tRNA(Phe) <=> AMP + Diphosphate + L-Phenylalanyl-tRNA(Phe) (R03660, EC 6.1.1.20). Catalysed by phenylalanyl-tRNA synthetase alpha chain: BJN34_06855; phenylalanyl-tRNA synthetase beta chain: BJN34_06860.
  L-Proline => L-Prolyl-tRNA(Pro). ATP + L-Proline + tRNA(Pro) <=> AMP + Diphosphate + L-Prolyl-tRNA(Pro) (R03661, EC 6.1.1.15). Catalysed by prolyl-tRNA synthetase: BJN34_17315.
  L-Serine => L-Seryl-tRNA(Ser). ATP + L-Serine + tRNA(Ser) <=> AMP + Diphosphate + L-Seryl-tRNA(Ser) (R03662, EC 6.1.1.11). Catalysed by seryl-tRNA synthetase: BJN34_04305.
  L-Threonine => L-Threonyl-tRNA(Thr). ATP + L-Threonine + tRNA(Thr) <=> AMP + Diphosphate + L-Threonyl-tRNA(Thr) (R03663, EC 6.1.1.3). Catalysed by threonyl-tRNA synthetase: BJN34_06835.
  L-Tryptophan => L-Tryptophanyl-tRNA(Trp). ATP + L-Tryptophan + tRNA(Trp) <=> AMP + Diphosphate + L-Tryptophanyl-tRNA(Trp) (R03664, EC 6.1.1.2). Catalysed by tryptophanyl-tRNA synthetase: BJN34_03155.
  L-Valine => L-Valyl-tRNA(Val). ATP + L-Valine + tRNA(Val) <=> AMP + Diphosphate + L-Valyl-tRNA(Val) (R03665, EC 6.1.1.9). Catalysed by valyl-tRNA synthetase: BJN34_14815.
  L-Aspartate => L-Aspartyl-tRNA(Asp). tRNA(Asp) + L-Aspartate + ATP <=> L-Aspartyl-tRNA(Asp) + Diphosphate + AMP (R05577, EC 6.1.1.12). Catalysed by aspartyl-tRNA synthetase: BJN34_02790.
  L-Glutamate => L-Glutamyl-tRNA(Glu). tRNA(Glu) + L-Glutamate + ATP <=> L-Glutamyl-tRNA(Glu) + Diphosphate + AMP (R05578, EC 6.1.1.17). Catalysed by glutamyl-tRNA synthetase: BJN34_12280.
  L-Serine => L-Seryl-tRNA(Sec). ATP + L-Serine + tRNA(Sec) <=> AMP + Diphosphate + L-Seryl-tRNA(Sec) (R08218, EC 6.1.1.11). Catalysed by seryl-tRNA synthetase: BJN34_04305.

[Other genes on the map]
  BJN34_12260: tRNA-Ala [K14218]
  BJN34_12275: tRNA-Ala [K14218]
  BJN34_17695: tRNA-Ala [K14218]
  BJN34_18785: tRNA-Ala [K14218]
  BJN34_19025: tRNA-Ala [K14218]
  BJN34_20785: tRNA-Ala [K14218]
  BJN34_25055: tRNA-Ala [K14218]
  BJN34_05105: tRNA-Arg [K14219]
  BJN34_12680: tRNA-Arg [K14219]
  BJN34_14420: tRNA-Arg [K14219]
  BJN34_19290: tRNA-Arg [K14219]
  BJN34_29770: tRNA-Arg [K14219]
  BJN34_13890: tRNA-Asn [K14220]
  BJN34_21150: tRNA-Asn [K14220]
  BJN34_07575: tRNA-Asp [K14221]
  BJN34_12250: tRNA-Asp [K14221]
  BJN34_12265: tRNA-Asp [K14221]
  BJN34_01610: tRNA-Cys [K14222]
  BJN34_13645: tRNA-Cys [K14222]
  BJN34_02320: tRNA-Gln [K14223]
  BJN34_12255: tRNA-Glu [K14224]
  BJN34_12270: tRNA-Glu [K14224]
  BJN34_13650: tRNA-Gly [K14225]
  BJN34_13655: tRNA-Gly [K14225]
  BJN34_15410: tRNA-Gly [K14225]
  BJN34_18765: tRNA-Gly [K14225]
  BJN34_21145: tRNA-Gly [K14225]
  BJN34_11650: tRNA-His [K14226]
  BJN34_17700: tRNA-Ile [K14227]
  BJN34_18790: tRNA-Ile [K14227]
  BJN34_20780: tRNA-Ile [K14227]
  BJN34_25050: tRNA-Ile [K14227]
  BJN34_05570: tRNA-Leu [K14228]
  BJN34_07530: tRNA-Leu [K14228]
  BJN34_10810: tRNA-Leu [K14228]
  BJN34_11980: tRNA-Leu [K14228]
  BJN34_13625: tRNA-Leu [K14228]
  BJN34_16065: tRNA-Leu [K14228]
  BJN34_29790: tRNA-Leu [K14228]
  BJN34_06940: tRNA-Lys [K14229]
  BJN34_06955: tRNA-Lys [K14229]
  BJN34_15205: tRNA-Lys [K14229]
  BJN34_03275: tRNA-Met [K14230]
  BJN34_05115: tRNA-Met [K14230]
  BJN34_07165: tRNA-Met [K14230]
  BJN34_11310: tRNA-Met [K14230]
  BJN34_14675: tRNA-Met [K14230]
  BJN34_36570: tRNA-Met [K14230]
  BJN34_36600: tRNA-Met [K14230]
  BJN34_19700: tRNA-Phe [K14231]
  BJN34_06875: tRNA-Pro [K14232]
  BJN34_12690: tRNA-Pro [K14232]
  BJN34_13035: tRNA-Ser [K14232]
  BJN34_17355: tRNA-Pro [K14232]
  BJN34_04310: tRNA-Ser [K14233]
  BJN34_05045: tRNA-Ser [K14233]
  BJN34_06430: tRNA-Ser [K14233]
  BJN34_13550: tRNA-Ser [K14233]
  BJN34_05255: tRNA-Thr [K14234]
  BJN34_18185: tRNA-Thr [K14234]
  BJN34_18760: tRNA-Thr [K14234]
  BJN34_21140: tRNA-Thr [K14234]
  BJN34_18750: tRNA-Trp [K14235]
  BJN34_18770: tRNA-Tyr [K14236]
  BJN34_06830: tRNA-Val [K14237]
  BJN34_07570: tRNA-Val [K14237]
  BJN34_10595: tRNA-Val [K14237]
  BJN34_13230: tRNA-Val [K14237]

[Compounds on the reference map, across all species]
L-Glutamate; Glycine; L-Alanine; L-Lysine; L-Aspartate; L-Arginine; L-Glutamine; L-Serine; L-Methionine; L-Tryptophan; L-Phenylalanine; L-Tyrosine; L-Cysteine; Tetrahydrofolate; L-Leucine; L-Histidine; L-Proline; L-Asparagine; L-Valine; L-Threonine; 10-Formyltetrahydrofolate; L-Isoleucine; L-Alanyl-tRNA; O-Phospho-L-serine; L-Lysyl-tRNA; L-Leucyl-tRNA; L-Arginyl-tRNA(Arg); Glutaminyl-tRNA; Glycyl-tRNA(Gly); L-Methionyl-tRNA; L-Seryl-tRNA(Ser); L-Valyl-tRNA(Val); L-Prolyl-tRNA(Pro); L-Tyrosyl-tRNA(Tyr); L-Aspartyl-tRNA(Asp); L-Glutamyl-tRNA(Glu); L-Histidyl-tRNA(His); L-Threonyl-tRNA(Thr); L-Cysteinyl-tRNA(Cys); L-Isoleucyl-tRNA(Ile); N-Formylmethionyl-tRNA; L-Asparaginyl-tRNA(Asn); L-Phenylalanyl-tRNA(Phe); L-Tryptophanyl-tRNA(Trp); L-Glutamyl-tRNA(Gln); L-Aspartyl-tRNA(Asn); L-Seryl-tRNA(Sec); L-Selenocysteinyl-tRNA(Sec); L-Pyrrolysine; O-Phosphoseryl-tRNA(Sec); O-Phosphoseryl-tRNA(Cys); L-Pyrrolysyl-tRNA(Pyl)

Name of this pathway: Aminoacyl-tRNA biosynthesis - Cupriavidus necator NH9
KEGG pathway cuh00970
Class: Genetic Information Processing > Translation

[Related pathways]
  Alanine, aspartate and glutamate metabolism; Glycine, serine and threonine metabolism; Cysteine and methionine metabolism; Valine, leucine and isoleucine biosynthesis; Lysine biosynthesis; Arginine and proline metabolism; Histidine metabolism; Tryptophan metabolism; Phenylalanine, tyrosine and tryptophan biosynthesis
